One subsystem of AGORA2 Staphylococcus aureus subsp aureus CIG1605, a genome-scale metabolic model of Staphylococcus aureus subsp aureus CIG1605, version 2.01: 10 reactions and 4 genes.

- dCMP + H2O + H+ <=> dUMP + Ammonium in the cytosol. DCMP Deaminase (EC 3.5.4.12), encoded by DH35_RS15955.
- dUMP + H2O => Deoxyuridine + phosphate in the cytosol. 5-Nucleotidase (dUMP) (EC 3.1.3.5, 3.1.3.89), encoded by DH35_RS07270.
- H2O + UMP => phosphate + Uridine in the cytosol. 5-Nucleotidase (UMP) (EC 3.1.3.5), encoded by DH35_RS07270.
- phosphate + Uridine <=> alpha-D-Ribose 1-phosphate + uracil in the cytosol. Pyrimidine-Nucleoside Phosphorylase (Uracil) (EC 2.4.2.2, 2.4.2.3), encoded by DH35_RS18205.
- cytosine + alpha-D-Ribose 1-phosphate <=> Cytidine + phosphate in the cytosol. pyrimidine nucleoside phosphorylase cytosine (EC 2.4.2.2), encoded by DH35_RS18205.
- Cytidine + H2O + H+ => Ammonium + Uridine in the cytosol. Cytidine Deaminase (EC 3.5.4.5), encoded by DH35_RS15855.
- dCMP + H2O => Deoxycytidine + phosphate in the cytosol. 5-Nucleotidase (dCMP) (EC 3.1.3.5, 3.1.3.89), encoded by DH35_RS07270.
- Deoxycytidine + H2O + H+ => Deoxyuridine + Ammonium in the cytosol. Deoxycytidine Deaminase (EC 3.5.4.5), encoded by DH35_RS15855.
- CMP + H2O => Cytidine + phosphate in the cytosol. 5-Nucleotidase (CMP) (EC 3.1.3.5, 3.1.3.91), encoded by DH35_RS07270.
- dTMP + H2O => phosphate + Thymidine in the cytosol. 5-Nucleotidase (dTMP) (EC 3.1.3.35, 3.1.3.5, 3.1.3.89), encoded by DH35_RS07270.

Genes: DH35_RS15855, DH35_RS15955, DH35_RS07270, DH35_RS18205

Subsystem: Pyrimidine catabolism